A KEGG organism pathway
Organism: Chlamydia trachomatis F/11-96 (Prokaryotes > Bacteria > Chlamydiota > Chlamydia)
Projected from a reference pathway through KEGG orthologs, so not all of it need apply to this organism.

Reactions:
Succinate + Quinone => Fumarate + Hydroquinone. Quinone + Succinate <=> Hydroquinone + Fumarate (R02164, EC 1.3.5.1). Catalysed by succinate dehydrogenase iron-sulfur subunit: sdhB (O173_03250); succinate dehydrogenase cytochrome b subunit: O173_03255.

Other genes on the map:
O173_00075: cytochrome D ubiquinol oxidase subunit I [K00425; EC 7.1.1.7]
O173_00080: cytochrome C oxidase assembly protein [K00426; EC 7.1.1.7]
O173_01655: ATP synthase subunit A [K02117; EC 7.1.2.2, 7.2.2.1]
O173_01650: ATP synthase subunit B [K02118]
O173_01645: ATP synthase subunit D [K02120]
O173_01665: ATP synthase subunit E [K02121]
O173_01640: ATP synthase subunit I [K02123]
O173_01635: ATP synthase subunit K [K02124]
O173_04310: inorganic pyrophosphatase [K01507; EC 3.6.1.1]

The pathway described above: Oxidative phosphorylation - Chlamydia trachomatis F/11-96
KEGG pathway ctch00190
Class: Metabolism > Energy metabolism
